Aminosugar metabolism in Enterococcus faecium U0317
Subsystem of AGORA2 Enterococcus faecium U0317, a genome-scale metabolic model of Enterococcus faecium U0317, version 2.01. It holds 16 reactions and 26 genes.

1. N-Acetylglucosamine Kinase, EC 2.7.1.59
   N-acetyl-D-glucosamine + ATP -> N-acetyl-D-glucosamine 6-phosphate(2-) + ADP + H+  (cytosol)

2. Phosphoacetylglucosamine Mutase, EC 5.4.2.3
   N-acetyl-D-glucosamine 6-phosphate(2-) <-> N-Acetyl-D-glucosamine 1-phosphate  (cytosol)
   Genes: deoB [WP_002289199.1] or EFMU0317_RS17435

3. UDP-N-Acetylglucosamine Diphosphorylase, EC 2.7.7.23
   N-Acetyl-D-glucosamine 1-phosphate + H+ + UTP -> Diphosphate + UDP-N-acetyl-alpha-D-glucosamine(2-)  (cytosol)
   Genes: 547468.4.2570_5_4.peg

4. UDP-N-acetylglucosamine 2-epimerase, EC 5.1.3.14
   UDP-N-acetyl-alpha-D-glucosamine(2-) <-> UDP-N-acetyl-D-mannosamine  (cytosol)
   Genes: WP_002289362.1

5. beta-1,4-N-acetylmannosaminyltransferase, EC 2.4.1.187
   UDP-N-acetyl-D-mannosamine + Undecaprenyl diphospho N-acetyl-glucosamine <-> N-Acetyl-beta-D-mannosaminyl-1,4-N-acetyl-D- glucosaminyldiphosphoundecaprenol + H+ + UDP  (cytosol)

6. UDP-N-acetyl-D-glucosamine 2-epimerase (Hydrolysis), EC 3.2.1.183, 5.1.3.14, 5.1.3.7
   H2O + UDP-N-acetyl-alpha-D-glucosamine(2-) <-> N-acetyl-D-mannosamine + H+ + UDP  (cytosol)
   Genes: WP_002289362.1

7. N-acetylneuraminate synthase, EC 2.5.1.56, 4.1.3.19
   N-acetyl-D-mannosamine + H2O + Phosphoenolpyruvate -> N-acetylneuraminate + phosphate  (cytosol)
   Genes: (EFMU0317_RS05920 or WP_002292874.1) or metK [WP_002289731.1]

8. N-Acetyl-D-Mannosamine Kinase, EC 2.7.1.60
   N-acetyl-D-mannosamine + ATP -> N-acetyl-D-mannosamine 6-phosphate(2-) + ADP + H+  (cytosol)
   Genes: E6A31_RS09040 [WP_002302918.1] or EFMU0317_RS07535

9. N-Acetylneuraminate 9-Phosphate Pyruvate-Lyase (Pyruvate-Phosphorylating), EC 2.5.1.57
   N-acetyl-D-mannosamine 6-phosphate(2-) + H2O + Phosphoenolpyruvate -> N-Acetylneuraminate 9-phosphate + phosphate  (cytosol)
   Genes: metK [WP_002289731.1]

10. N-acetylmannosamine 6-phosphate epimerase, EC 5.1.3.9
   N-acetyl-D-mannosamine 6-phosphate(2-) <-> N-acetyl-D-glucosamine 6-phosphate(2-)  (cytosol)
   Genes: EFMU0317_RS13655 or EFMU0317_RS11945

11. N-Acetylglucosamine-6-Phosphate Deacetylase, EC 3.5.1.25
   N-acetyl-D-glucosamine 6-phosphate(2-) + H2O -> Acetate + D-Glucosamine 6-phosphate  (cytosol)
   Genes: nagA [WP_002289803.1] or EFMU0317_RS10600

12. Glucosamine-6-Phosphate Deaminase, EC 3.5.99.6
   D-Glucosamine 6-phosphate + H2O -> D-Fructose 6-phosphate + Ammonium  (cytosol)
   Genes: nagB [WP_002287787.1] or EFMU0317_RS14520

13. Glutamine-Fructose-6-Phosphate Transaminase, EC 2.6.1.16
   D-Fructose 6-phosphate + L-glutamine -> D-Glucosamine 6-phosphate + L-glutamate  (cytosol)
   Genes: 547468.4.2005.peg or 547468.4.2007.peg or 547468.4.2344.peg

14. UDP-N-Acetylglucosamine 4-Epimerase, EC 5.1.3.7
   UDP-N-acetyl-alpha-D-glucosamine(2-) <-> UDP-N-acetyl-D-galactosamine(2-)  (cytosol)
   Genes: WP_002289187.1 or WP_002289372.1 or EFMU0317_RS04775 or EFMU0317_RS05955

15. UDP-N-acetylglucosamine 1-carboxyvinyltransferase (EC 2.5.1.7)
   Phosphoenolpyruvate + UDP-N-acetyl-alpha-D-glucosamine(2-) <-> phosphate + UDP-N-acetyl-3-O-(1-carboxyvinyl)-D-glucosamine  (cytosol)
   Genes: murA [WP_002302921.1] or EFMU0317_RS07550 or EFMU0317_RS10235 or E6A31_RS03120 [WP_002294056.1]

16. UDPglucosamine 4-epimerase
   UDP-glucosamine <-> UDP-galactosamine  (cytosol)
   Genes: WP_002289372.1 or WP_002289187.1 or EFMU0317_RS05955 or EFMU0317_RS04775

Genes: deoB, EFMU0317_RS17435, metK, EFMU0317_RS05920, WP_002292874.1, nagA, EFMU0317_RS10600, EFMU0317_RS13655, EFMU0317_RS11945, E6A31_RS09040, EFMU0317_RS07535, WP_002289372.1, WP_002289187.1, EFMU0317_RS05955, EFMU0317_RS04775, nagB, EFMU0317_RS14520, 547468.4.2005.peg, 547468.4.2007.peg, 547468.4.2344.peg, WP_002289362.1, murA, EFMU0317_RS07550, EFMU0317_RS10235, E6A31_RS03120, 547468.4.2570_5_4.peg